Lysine degradation - Aquimarina sp. ERC-38
KEGG pathway aqe00310
Organism: Aquimarina sp. ERC-38 (Prokaryotes > Bacteria > Bacteroidota > Aquimarina)
Genes are placed on KEGG's reference pathway by orthology. The organism may not use every step.
Class: Metabolism > Amino acid metabolism

## Reactions
  5-Oxopentanoate <=> Glutarate. 5-Oxopentanoate + NAD+ + H2O <=> Glutarate + NADH + H+ (R02401, EC 1.2.1.20). Catalysed by succinate-semialdehyde dehydrogenase / glutarate-semialdehyde dehydrogenase: NBT05_01245.
  Glutaryl-CoA => Crotonoyl-CoA. Glutaryl-CoA + Electron-transferring flavoprotein <=> Crotonoyl-CoA + Reduced electron-transferring flavoprotein + CO2 (R02488, EC 1.3.8.6). Catalysed by glutaryl-CoA dehydrogenase: NBT05_03305.
  Crotonoyl-CoA => (S)-3-Hydroxybutanoyl-CoA. (S)-3-Hydroxybutanoyl-CoA <=> Crotonoyl-CoA + H2O (R03026, EC 4.2.1.17). Catalysed by enoyl-CoA hydratase: NBT05_00075.
  Acetoacetyl-CoA => Acetyl-CoA. 2 Acetyl-CoA <=> CoA + Acetoacetyl-CoA (R00238, EC 2.3.1.9). Catalysed by acetyl-CoA C-acetyltransferase: NBT05_14805.
  L-2-Aminoadipate 6-semialdehyde <=> L-2-Aminoadipate (R13037). Catalysed by L-aminoadipate-semialdehyde dehydrogenase: NBT05_04065.
  [Dihydrolipoyllysine-residue succinyltransferase] S-glutaryldihydrolipoyllysine => Glutaryl-CoA. Glutaryl-CoA + Enzyme N6-(dihydrolipoyl)lysine <=> CoA + [Dihydrolipoyllysine-residue succinyltransferase] S-glutaryldihydrolipoyllysine (R02571, EC 2.3.1.61). Catalysed by 2-oxoglutarate dehydrogenase E2 component (dihydrolipoamide succinyltransferase): odhB (NBT05_02205), NBT05_10025.
  Enzyme N6-(dihydrolipoyl)lysine => Enzyme N6-(lipoyl)lysine. Enzyme N6-(dihydrolipoyl)lysine + NAD+ <=> Enzyme N6-(lipoyl)lysine + NADH + H+ (R07618, EC 1.8.1.4). Catalysed by dihydrolipoyl dehydrogenase: lpdA (NBT05_13620), lpdA (NBT05_13775).
